Path2Models BMID000000142297: Reactions with no subsystem
Organism: Arthrobacter sp. Rue61a
18 reactions and 49 genes.

reaction | equation | compartment | EC | gene rule | PMID
succinate:acceptor oxidoreductase | AH2 + fumarate(2-) <-> succinate(2-) + an oxidized electron acceptor | intracellular | 1.3.99.1 | ARUE_c05370 or ARUE_c11800 or ARUE_c11810 or ARUE_c11820 or ARUE_c11830 | -
O3-acetyl-L-serine:thiosulfate 2-amino-2-carboxyethyltransferase (reducing, L-cysteine-forming) | H(+) + thioredoxin + trioxidosulfanidosulfate(1-) + O-acetyl-L-serine zwitterion <-> thioredoxin disulfide + acetate + L-cysteine zwitterion + HSO(3)(-) | intracellular | 2.5.1.47, 2.5.1.49, 4.2.99.8 | ARUE_c25710 or ARUE_c27840 or ARUE_c13890 | -
citrate oxaloacetate-lyase (forming acetate from the pro-S carboxymethyl group of citrate) | citrate <-> acetate + oxaloacetate | intracellular | 4.1.3.6 | ARUE_c14470 or ARUE_c31530 or ARUE_c15700 or ARUE_c29480 | -
2-Acetolactate pyruvate-lyase (carboxylating) | pyruvate + 2-Hydroxyethyl-ThPP <-> H(+) + 2-acetyllactate + Thiamine diphosphate | intracellular | 2.2.1.6 | ARUE_c10140 or ARUE_c26630 or ARUE_c26640 | -
methanol:hydrogen-peroxide oxidoreductase | 2 H2O + formaldehyde <-> methanol + hydrogen peroxide | intracellular | 1.11.1.21, 1.11.1.6, 1.11.1.7 | ARUE_c19980 or ARUE_c32080 | -
citrate hydroxymutase | isocitrate(3-) <-> citrate | intracellular | 4.2.1.3 | ARUE_c16940 | -
2-oxoglutarate:[dihydrolipoyllysine-residue succinyltransferase]-lipoyllysine 2-oxidoreductase (decarboxylating, acceptor-succinylating) | 2 H(+) + 2-oxoglutarate + Enzyme N6-(lipoyl)lysine <-> CO(2) + [Dihydrolipoyllysine-residue succinyltransferase] S-succinyldihydrolipoyllysine | intracellular | 1.2.4.2 | ARUE_c07720 or ARUE_c13200 or ARUE_c16590 or ARUE_c16600 or ARUE_c27920 | -
pyruvate:NAD+ 2-oxidoreductase (CoA-acetylating) | CoA + pyruvate + NAD(+) <-> NADH(2-) + CO(2) + acetyl-CoA(4-) | intracellular | 1.2.1.-, 1.2.1.51, 1.2.4.1, 1.8.1.4, 2.3.1.12 | ARUE_c07720 or ARUE_c13200 or ARUE_c14350 or ARUE_c14360 or ARUE_c14370 or ARUE_c16600 or ARUE_c20450 or ARUE_c25880 or ARUE_c26930 or ARUE_c26940 or ARUE_c26950 or ARUE_c32980 or ARUE_c32990 or ARUE_c33000 or ARUE_c35260 or ARUE_c40340 or ARUE_c40350 or ARUE_c40360 | -
Acetyl-CoA:carbon-dioxide ligase (ADP-forming) | acetyl-CoA(4-) + Carboxybiotin-carboxyl-carrier protein <-> malonyl-CoA(5-) + Holo-[carboxylase] | intracellular | 6.4.1.2 | ARUE_c00510 or ARUE_c13260 or ARUE_c14420 | -
biotin-carboxyl-carrier-protein:carbon-dioxide ligase (ADP-forming) | ATP + bicarbonate + Holo-[carboxylase] <-> Carboxybiotin-carboxyl-carrier protein + ADP + phosphate | intracellular | 6.3.4.14 | ARUE_c00510 or ARUE_c13260 or ARUE_c14420 | -
Tetrahydrosarcinapterin + Acetyl-CoA <=> 5-Methyl-H4SPT + CoA + CO | 5,6,7,8-tetrahydrosarcinapterin + acetyl-CoA(4-) <-> 5-methyltetrahydrosarcinapterin(4-) + CoA + carbon monoxide(1+) | intracellular | 2.3.1.- | ARUE_113p00040 or ARUE_113p00050 or ARUE_c20550 | -
2-Oxoglutarate dehydrogenase complex | CoA + 2-oxoglutarate + NAD(+) <-> NADH(2-) + CO(2) + succinyl-CoA(5-) | intracellular | 1.2.1.52, 1.2.4.2, 1.8.1.4, 2.3.1.61 | ARUE_c07720 or ARUE_c13200 or ARUE_c16590 or ARUE_c16600 or ARUE_c27920 | -
RXN-13158.c | NAD(+) + (2R,3S)-3-isopropylmalate(2-) <-> NADH(2-) + CO(2) + 4-methyl-2-oxopentanoate | intracellular | 1.1.1.85 | ARUE_c26530 | -
L-Histidinol:NAD+ oxidoreductase | 3 H(+) + 2 NADH(2-) + L-histidine zwitterion <-> L-histidinol(1+) + H2O + 2 NAD(+) | intracellular | 1.1.1.23 | ARUE_c16350 | -
3-isopropylmalate dehydratase | (2S)-2-isopropylmalate(2-) <-> (2R,3S)-3-isopropylmalate(2-) | intracellular | 4.2.1.33 | ARUE_c26410 or ARUE_c26400 | -
BIOMASS_REACTION | glycine + L-tyrosine zwitterion + L-aspartate(1-) + L-lysinium(1+) + L-threonine zwitterion + L-isoleucine zwitterion + L-leucine zwitterion + L-valine zwitterion + L-argininium(1+) + L-asparagine zwitterion + glutamate(1-) + L-glutamine zwitterion + L-proline + L-histidine zwitterion + L-alanine zwitterion + L-serine + L-cysteine zwitterion + L-methionine zwitterion + L-phenylalanine + L-tryptophan zwitterion + AMP + GMP(3-) + CMP + UMP(2-) + dAMP + dGMP(2-) + dCMP(2-) + dTMP + glycogen + ATP -> ADP + phosphate + biomass | biomass | - | - | -
R07465 | 2-iminoacetate + C15815 + L-tyrosine zwitterion <-> 4-methyl-5-(2-phosphonatooxyethyl)thiazole(2-) | intracellular | - | ARUE_c29150 | -
R07464 | 4-methyl-5-(2-phosphonatooxyethyl)thiazole(2-) <-> C15815 + 1-deoxy-D-xylulose 5-phosphate(2-) + L-tyrosine zwitterion | intracellular | - | ARUE_c29150 | -

Genes: ARUE_c05370, ARUE_c11800, ARUE_c11810, ARUE_c11820, ARUE_c11830, ARUE_c14470, ARUE_c31530, ARUE_c15700, ARUE_c29480, ARUE_c00510, ARUE_c13260, ARUE_c14420, ARUE_c25710, ARUE_c27840, ARUE_c13890, ARUE_c10140, ARUE_c26630, ARUE_c26640, ARUE_c19980, ARUE_c32080, ARUE_c29150, ARUE_c16940, ARUE_c07720, ARUE_c13200, ARUE_c14350, ARUE_c14360, ARUE_c14370, ARUE_c16600, ARUE_c20450, ARUE_c25880, ARUE_c26930, ARUE_c26940, ARUE_c26950, ARUE_c32980, ARUE_c32990, ARUE_c33000, ARUE_c35260, ARUE_c40340, ARUE_c40350, ARUE_c40360, ARUE_c16590, ARUE_c27920, ARUE_113p00040, ARUE_113p00050, ARUE_c20550, ARUE_c26530, ARUE_c26410, ARUE_c26400, ARUE_c16350